Pathway: Metabolic pathways - Polaromonas sp. SP1 (part 5 of 8)
KEGG pathway pos01100
Organism: Polaromonas sp. SP1 (Prokaryotes > Bacteria > Betaproteobacteria > Polaromonas)
Genes are placed on KEGG's reference pathway by orthology. The organism may not use every step.

[Pyridoxal phosphate biosynthesis, erythrose-4P => pyridoxal-P (module M00124, partly present)]
(5) 2-Amino-3-oxo-4-phosphonooxybutyrate <=> 3-Amino-2-oxopropyl phosphate. 2-Amino-3-oxo-4-phosphonooxybutyrate <=> 3-Amino-2-oxopropyl phosphate + CO2 (R07406, EC 1.1.1.262). Catalysed by 4-hydroxythreonine-4-phosphate dehydrogenase: pdxA.
(6) 3-Amino-2-oxopropyl phosphate <=> Pyridoxine phosphate. 3-Amino-2-oxopropyl phosphate + 1-Deoxy-D-xylulose 5-phosphate <=> Pyridoxine phosphate + Orthophosphate + 2 H2O (R05838, EC 2.6.99.2). Catalysed by pyridoxine 5-phosphate synthase: DT070_12230.
(7) Pyridoxine phosphate <=> Pyridoxal phosphate. Pyridoxine phosphate + Oxygen <=> Hydrogen peroxide + Pyridoxal phosphate (R00278, EC 1.4.3.5). Catalysed by pyridoxamine 5'-phosphate oxidase: pdxH (DT070_12625).

[Methylcitrate cycle (module M00982, partly present)]
(1) Oxaloacetate + Propanoyl-CoA <=> 2-Methylcitrate. Reaction R00931. No gene is listed for this step.
(2) 2-Methylcitrate <=> 2-Methyl-trans-aconitate. Reaction R11263. No gene is listed for this step.
(3) 2-Methyl-trans-aconitate <=> (Z)-But-2-ene-1,2,3-tricarboxylate. Reaction R11264. No gene is listed for this step.
(4) (Z)-But-2-ene-1,2,3-tricarboxylate <=> (2S,3R)-3-Hydroxybutane-1,2,3-tricarboxylate. (2S,3R)-3-Hydroxybutane-1,2,3-tricarboxylate <=> (Z)-But-2-ene-1,2,3-tricarboxylate + H2O (R04425, EC 4.2.1.99). Catalysed by aconitate hydratase 2 / 2-methylisocitrate dehydratase: DT070_12395; aconitate hydratase A / 2-methylisocitrate dehydratase: DT070_12445.
(5) (2S,3R)-3-Hydroxybutane-1,2,3-tricarboxylate <=> Succinate. (2S,3R)-3-Hydroxybutane-1,2,3-tricarboxylate <=> Pyruvate + Succinate (R00409, EC 4.1.3.30). Catalysed by isocitrate/methylisocitrate lyase: DT070_19695.
(6) Succinate <=> Fumarate. Reaction R02164 (DT070_12355, DT070_12350, sdhC, sdhD), as in step 8 of module M00009.
(7) Fumarate <=> (S)-Malate. Reaction R01082 (DT070_19820, fumC), as in step 9 of module M00009.
(8) (S)-Malate <=> Oxaloacetate. Reaction R00342 (DT070_12375), as in step 10 of module M00009.

[Glucuronate degradation, glucuronate => pyruvate + glyceraldehyde-3P (module M00061, partly present)]
(1) D-Glucuronate <=> D-Fructuronate. Reaction R01482. No gene is listed for this step.
(2) D-Fructuronate <=> D-Mannonate. D-Mannonate + NAD+ <=> D-Fructuronate + NADH + H+ (R02454, EC 1.1.1.57). Catalysed by fructuronate reductase: DT070_03390.
(3) D-Mannonate <=> 2-Dehydro-3-deoxy-D-gluconate. D-Mannonate <=> 2-Dehydro-3-deoxy-D-gluconate + H2O (R05606, EC 4.2.1.8). Catalysed by mannonate dehydratase: DT070_03420.
(4) 2-Dehydro-3-deoxy-D-gluconate <=> 2-Dehydro-3-deoxy-6-phospho-D-gluconate. ATP + 2-Dehydro-3-deoxy-D-gluconate <=> ADP + 2-Dehydro-3-deoxy-6-phospho-D-gluconate (R01541, EC 2.7.1.45). Catalysed by 2-dehydro-3-deoxygluconokinase: DT070_12710.
(5) 2-Dehydro-3-deoxy-6-phospho-D-gluconate <=> Pyruvate + D-Glyceraldehyde 3-phosphate. 2-Dehydro-3-deoxy-6-phospho-D-gluconate <=> D-Glyceraldehyde 3-phosphate + Pyruvate (R05605, EC 4.1.2.14). Catalysed by 2-dehydro-3-deoxyphosphogluconate aldolase / (4S)-4-hydroxy-2-oxoglutarate aldolase: eda (DT070_12655).

[Purine degradation, xanthine => urea (module M00546, partly present)]
(1) Xanthine <=> Urate. Reaction R02103 (DT070_09945, DT070_09950, xdhA, xdhB, DT070_09955), as in step 7 of module M00958.
(2) Urate <=> 5-Hydroxyisourate. Reaction R02106 or R09514. No gene is listed for this step.
(3) 5-Hydroxyisourate <=> 5-Hydroxy-2-oxo-4-ureido-2,5-dihydro-1H-imidazole-5-carboxylate. 5-Hydroxyisourate + H2O <=> 5-Hydroxy-2-oxo-4-ureido-2,5-dihydro-1H-imidazole-5-carboxylate (R06601, EC 3.5.2.17). Catalysed by 5-hydroxyisourate hydrolase: uraH (DT070_01290).
(4) 5-Hydroxy-2-oxo-4-ureido-2,5-dihydro-1H-imidazole-5-carboxylate <=> (S)-Allantoin. 5-Hydroxy-2-oxo-4-ureido-2,5-dihydro-1H-imidazole-5-carboxylate <=> (S)-Allantoin + CO2 (R06604, EC 4.1.1.97). Catalysed by 2-oxo-4-hydroxy-4-carboxy-5-ureidoimidazoline decarboxylase: uraD (DT070_01535).
(5) (S)-Allantoin <=> Allantoate. (S)-Allantoin + H2O <=> Allantoate (R02425, EC 3.5.2.5). Catalysed by allantoinase: puuE (DT070_01300).
(6) Allantoate <=> Urea. Reaction R02422. No gene is listed for this step.

[Galactonate degradation, De Ley-Doudoroff pathway, galactonate => glycerate-3P (module M00552, partly present)]
(1) D-Galactonate <=> 2-Dehydro-3-deoxy-D-galactonate. Reaction R03033. No gene is listed for this step.
(2) 2-Dehydro-3-deoxy-D-galactonate <=> 2-Dehydro-3-deoxy-6-phospho-D-galactonate. ATP + 2-Dehydro-3-deoxy-D-galactonate <=> ADP + 2-Dehydro-3-deoxy-6-phospho-D-galactonate (R03387, EC 2.7.1.58). Catalysed by 2-dehydro-3-deoxygalactonokinase: DT070_12705.
(3) 2-Dehydro-3-deoxy-6-phospho-D-galactonate <=> D-Glyceraldehyde 3-phosphate. 2-Dehydro-3-deoxy-6-phospho-D-galactonate <=> Pyruvate + D-Glyceraldehyde 3-phosphate (R01064, EC 4.1.2.21). Catalysed by 2-dehydro-3-deoxyphosphogalactonate aldolase: DT070_12700.
(4) D-Glyceraldehyde 3-phosphate <=> 3-Phospho-D-glyceroyl phosphate. Reaction R01061 (gap), as in step 5 of module M00003.
(5) 3-Phospho-D-glyceroyl phosphate <=> 3-Phospho-D-glycerate. Reaction R01512 (DT070_08005), as in step 4 of module M00003.

[Polyamine biosynthesis, arginine => agmatine => putrescine => spermidine (module M00133, partly present)]
(1) L-Arginine <=> Agmatine. L-Arginine <=> Agmatine + CO2 (R00566, EC 4.1.1.19). Catalysed by arginine decarboxylase: DT070_16325.
(2) Agmatine <=> Putrescine. Reaction R01157. No gene is listed for this step.
(3) New starting compound: S-Adenosyl-L-methionine <=> S-Adenosylmethioninamine. S-Adenosyl-L-methionine + H+ <=> S-Adenosylmethioninamine + CO2 (R00178, EC 4.1.1.50). Catalysed by S-adenosylmethionine decarboxylase: speD (DT070_07110).
(4) S-Adenosylmethioninamine + Putrescine <=> Spermidine. S-Adenosylmethioninamine + Putrescine <=> 5'-Methylthioadenosine + Spermidine (R01920, EC 2.5.1.16). Catalysed by spermidine synthase: DT070_07080.

[C1-unit interconversion, prokaryotes (module M00140, partly present)]
(1) Tetrahydrofolate <=> 5,10-Methylenetetrahydrofolate. Reaction R00945 (DT070_20115), as in step 6 of module M00532.
(2) 5,10-Methylenetetrahydrofolate <=> 5,10-Methenyltetrahydrofolate. 5,10-Methylenetetrahydrofolate + NADP+ <=> 5,10-Methenyltetrahydrofolate + NADPH (R01220, EC 1.5.1.5). Catalysed by methylenetetrahydrofolate dehydrogenase (NADP+) / methenyltetrahydrofolate cyclohydrolase: DT070_18480.
(3) 5,10-Methenyltetrahydrofolate <=> 10-Formyltetrahydrofolate. 5,10-Methenyltetrahydrofolate + H2O <=> 10-Formyltetrahydrofolate + H+ (R01655, EC 3.5.4.9). Catalysed by methylenetetrahydrofolate dehydrogenase (NADP+) / methenyltetrahydrofolate cyclohydrolase: DT070_18480.
(4) 10-Formyltetrahydrofolate <=> Tetrahydrofolate. Reaction R00943. No gene is listed for this step.

[Isoleucine biosynthesis, pyruvate => 2-oxobutanoate (module M00535, partly present)]
(1) Pyruvate <=> (R)-2-Methylmalate. Reaction R07399. No gene is listed for this step.
(2) (R)-2-Methylmalate <=> 2-Methylmaleate. (R)-2-Methylmalate <=> 2-Methylmaleate + H2O (R03896, EC 4.2.1.35). Catalysed by 3-isopropylmalate/(R)-2-methylmalate dehydratase large subunit: leuC; 3-isopropylmalate/(R)-2-methylmalate dehydratase small subunit: leuD.
(3) 2-Methylmaleate <=> D-erythro-3-Methylmalate. 2-Methylmaleate + H2O <=> D-erythro-3-Methylmalate (R03898, EC 4.2.1.35). Catalysed by 3-isopropylmalate/(R)-2-methylmalate dehydratase large subunit: leuC; 3-isopropylmalate/(R)-2-methylmalate dehydratase small subunit: leuD.
(4) D-erythro-3-Methylmalate <=> 2-Oxobutanoate. 2-Oxobutanoate + CO2 + NADH + H+ <=> D-erythro-3-Methylmalate + NAD+ (R00994, EC 1.1.1.85). Catalysed by 3-isopropylmalate dehydrogenase: leuB.

[C10-C20 isoprenoid biosynthesis, bacteria (module M00364, partly present)]
(1) Dimethylallyl diphosphate + Isopentenyl diphosphate <=> Geranyl diphosphate. Dimethylallyl diphosphate + Isopentenyl diphosphate <=> Diphosphate + Geranyl diphosphate (R01658, EC 2.5.1.1). Catalysed by farnesyl diphosphate synthase: DT070_00370.
(2) Geranyl diphosphate + Isopentenyl diphosphate <=> trans,trans-Farnesyl diphosphate. Geranyl diphosphate + Isopentenyl diphosphate <=> Diphosphate + trans,trans-Farnesyl diphosphate (R02003, EC 2.5.1.10). Catalysed by farnesyl diphosphate synthase: DT070_00370.
(3) trans,trans-Farnesyl diphosphate + Isopentenyl diphosphate <=> Geranylgeranyl diphosphate. Reaction R02061. No gene is listed for this step.

[Methionine degradation (module M00035, partly present)]
(1) L-Methionine <=> S-Adenosyl-L-methionine. Orthophosphate + Diphosphate + S-Adenosyl-L-methionine <=> ATP + L-Methionine + H2O (R00177, EC 2.5.1.6). Catalysed by S-adenosylmethionine synthetase: DT070_10145.
(2) S-Adenosyl-L-methionine <=> S-Adenosyl-L-homocysteine. Reaction R04858. No gene is listed for this step.
(3) S-Adenosyl-L-homocysteine <=> L-Homocysteine. S-Adenosyl-L-homocysteine + H2O <=> Adenosine + L-Homocysteine (R00192, EC 3.13.2.1). Catalysed by adenosylhomocysteinase: DT070_09405.
(4) L-Serine + L-Homocysteine <=> L-Cystathionine. Reaction R01290. No gene is listed for this step.

[Propanoyl-CoA metabolism, propanoyl-CoA => succinyl-CoA (module M00741, partly present)]
(1) Propanoyl-CoA <=> (S)-Methylmalonyl-CoA. ATP + Propanoyl-CoA + HCO3- <=> ADP + Orthophosphate + (S)-Methylmalonyl-CoA (R01859, EC 6.4.1.3). Catalysed by propionyl-CoA carboxylase alpha subunit: DT070_19415; propionyl-CoA carboxylase beta subunit: DT070_19425.
(2) (S)-Methylmalonyl-CoA <=> (R)-Methylmalonyl-CoA. Reaction R02765. No gene is listed for this step.
(3) (R)-Methylmalonyl-CoA <=> Succinyl-CoA (R00833, EC 5.4.99.2). Catalysed by methylmalonyl-CoA mutase: DT070_19440.

[Galactose degradation, Leloir pathway, galactose => alpha-D-glucose-1P (module M00632, partly present)]
(1) D-Galactose <=> alpha-D-Galactose (R10619, EC 5.1.3.3). Catalysed by aldose 1-epimerase: DT070_14545.
(2) alpha-D-Galactose <=> alpha-D-Galactose 1-phosphate. Reaction R01092. No gene is listed for this step.
(3) alpha-D-Galactose 1-phosphate + UDP-glucose <=> UDP-alpha-D-galactose + D-Glucose 1-phosphate. Reaction R00955. No gene is listed for this step.
(4) UDP-alpha-D-galactose <=> UDP-glucose. UDP-glucose <=> UDP-alpha-D-galactose (R00291, EC 5.1.3.2). Catalysed by UDP-glucose 4-epimerase: galE (DT070_07735), galE (DT070_20535).

[UDP-L-FucNAc biosynthesis, UDP-GlcNAc => UDP-L-FucNAc (module M00923, partly present)]
(1) UDP-N-acetyl-alpha-D-glucosamine <=> UDP-2-acetamido-2,6-dideoxy-beta-L-arabino-hexos-4-ulose. UDP-N-acetyl-alpha-D-glucosamine <=> UDP-2-acetamido-2,6-dideoxy-beta-L-arabino-hexos-4-ulose + H2O (R09697, EC 4.2.1.115). Catalysed by UDP-N-acetylglucosamine 4,6-dehydratase: DT070_03480.
(2) UDP-2-acetamido-2,6-dideoxy-beta-L-arabino-hexos-4-ulose <=> UDP-2-acetamido-2,6-dideoxy-beta-L-lyxo-4-hexulose. Reaction R12553. No gene is listed for this step.
(3) UDP-2-acetamido-2,6-dideoxy-beta-L-lyxo-4-hexulose <=> UDP-2-acetamido-2,6-dideoxy-beta-L-talose. Reaction R12552. No gene is listed for this step.
(4) UDP-2-acetamido-2,6-dideoxy-beta-L-talose <=> UDP-N-acetyl-beta-L-fucosamine (R10676, EC 5.1.3.28). Catalysed by UDP-N-acetyl-L-fucosamine synthase: DT070_03475.

[GDP-DDmanHep biosynthesis, sedoheptulose-7P => GDP-DDmanHep (module M01028, partly present)]
(1) Sedoheptulose 7-phosphate <=> D-glycero-alpha-D-manno-Heptose 7-phosphate (R09769, EC 5.3.1.28). Catalysed by D-sedoheptulose 7-phosphate isomerase: DT070_04930.
(2) D-glycero-alpha-D-manno-Heptose 7-phosphate <=> D-glycero-alpha-D-manno-Heptose 1,7-bisphosphate. Reaction R09770. No gene is listed for this step.
(3) D-glycero-alpha-D-manno-Heptose 1,7-bisphosphate <=> D-glycero-alpha-D-manno-Heptose 1-phosphate. D-glycero-alpha-D-manno-Heptose 1,7-bisphosphate + H2O <=> D-glycero-alpha-D-manno-Heptose 1-phosphate + Orthophosphate (R09771, EC 3.1.3.83). Catalysed by D-glycero-D-manno-heptose 1,7-bisphosphate phosphatase: DT070_09165.
(4) D-glycero-alpha-D-manno-Heptose 1-phosphate <=> GDP-D-glycero-alpha-D-manno-heptose. Reaction R09772. No gene is listed for this step.

[Dimethylsulfoniopropionate (DMSP) degradation, demethylation pathway, DMSP => methanethiol (module M00990, partly present)]
(1) S,S-Dimethyl-beta-propiothetin <=> 3-(Methylthio)propanoate. Reaction R10333. No gene is listed for this step.
(2) 3-(Methylthio)propanoate <=> 3-(Methylthio)propanoyl-CoA. ATP + 3-(Methylthio)propanoate + CoA <=> AMP + Diphosphate + 3-(Methylthio)propanoyl-CoA (R10820, EC 6.2.1.44). Catalysed by 3-(methylthio)propionyl---CoA ligase: DT070_17070.
(3) 3-(Methylthio)propanoyl-CoA <=> 3-(Methylthio)acryloyl-CoA. 3-(Methylthio)propanoyl-CoA + Acceptor <=> 3-(Methylthio)acryloyl-CoA + Reduced acceptor (R11130, EC 1.3.99.41). Catalysed by 3-(methylsulfanyl)propanoyl-CoA dehydrogenase: DT070_03335, DT070_14350.
(4) 3-(Methylthio)acryloyl-CoA <=> Methanethiol + Acetaldehyde. Reaction R10936. No gene is listed for this step.

[Further reactions]
* (25R)-3alpha,7alpha,12alpha-Trihydroxy-5beta-cholestan-26-oyl-CoA <=> (25S)-3alpha,7alpha,12alpha-Trihydroxy-5beta-cholestan-26-oyl-CoA (R08734, EC 5.1.99.4). Catalysed by alpha-methylacyl-CoA racemase: DT070_17755.
* (25R)-3alpha,7alpha-Dihydroxy-5beta-cholestanoyl-CoA <=> (25S)-3alpha,7alpha-Dihydroxy-5beta-cholestanoyl-CoA (R08739, EC 5.1.99.4). Catalysed by alpha-methylacyl-CoA racemase: DT070_17755.
* 3-Hydroxypropionyl-CoA <=> Propenoyl-CoA. 3-Hydroxypropionyl-CoA <=> Propenoyl-CoA + H2O (R03045, EC 4.2.1.17). Catalysed by enoyl-CoA hydratase: DT070_02670; 3-hydroxyacyl-CoA dehydrogenase / enoyl-CoA hydratase / 3-hydroxybutyryl-CoA epimerase: DT070_17910.
* Propenoyl-CoA <=> Propanoyl-CoA. Propanoyl-CoA + NADP+ <=> Propenoyl-CoA + NADPH + H+ (R00919, EC 1.3.1.-). Catalysed by acrylyl-CoA reductase (NADPH): DT070_18230.
* 2-Hydroxymuconate <=> gamma-Oxalocrotonate (R03966, EC 5.3.2.6). Catalysed by 4-oxalocrotonate tautomerase: DT070_02510, DT070_08230, DT070_13240.
* 2-Hydroxy-2,4-pentadienoate <=> 4-Hydroxy-2-oxopentanoate. 2-Hydroxy-2,4-pentadienoate + H2O <=> 4-Hydroxy-2-oxopentanoate (R02601, EC 4.2.1.80). Catalysed by 2-keto-4-pentenoate hydratase: DT070_16920.
* 2-Hydroxy-5-methyl-cis,cis-muconate <=> 2-Oxo-5-methyl-cis-muconate (R05389, EC 5.3.2.6). Catalysed by 4-oxalocrotonate tautomerase: DT070_02510, DT070_08230, DT070_13240.
* 3-Oxo-OPC8-CoA <=> OPC6-CoA. OPC6-CoA + Acetyl-CoA <=> CoA + 3-Oxo-OPC8-CoA (R07891, EC 2.3.1.16). Catalysed by acetyl-CoA acyltransferase: DT070_03315, DT070_17035.
* 3-Oxo-OPC6-CoA <=> OPC4-CoA. OPC4-CoA + Acetyl-CoA <=> CoA + 3-Oxo-OPC6-CoA (R07895, EC 2.3.1.16). Catalysed by acetyl-CoA acyltransferase: DT070_03315, DT070_17035.
* 3-Oxo-OPC4-CoA <=> (+)-7-Isojasmonic acid CoA. (+)-7-Isojasmonic acid CoA + Acetyl-CoA <=> CoA + 3-Oxo-OPC4-CoA (R07899, EC 2.3.1.16). Catalysed by acetyl-CoA acyltransferase: DT070_03315, DT070_17035.
* Acetoacetyl-CoA <=> (R)-3-Hydroxybutanoyl-CoA. (R)-3-Hydroxybutanoyl-CoA + NADP+ <=> Acetoacetyl-CoA + NADPH + H+ (R01977, EC 1.1.1.36). Catalysed by acetoacetyl-CoA reductase: phbB (DT070_19500).
* 2-Oxoglutarate <=> L-Glutamate. L-Glutamate + NADP+ + H2O <=> 2-Oxoglutarate + Ammonia + NADPH + H+ (R00248, EC 1.4.1.13, 1.4.1.3). Catalysed by glutamate dehydrogenase (NAD(P)+): DT070_13875; glutamate synthase (NADPH) large chain: DT070_10270; glutamate synthase (NADPH) small chain: DT070_10275.
* D-Erythrose 4-phosphate + Glycerone phosphate <=> Sedoheptulose 1,7-bisphosphate. Sedoheptulose 1,7-bisphosphate <=> Glycerone phosphate + D-Erythrose 4-phosphate (R01829, EC 4.1.2.13). Catalysed by fructose-bisphosphate aldolase, class II: DT070_08035.
* 5'-Methylthioadenosine <=> 5-Methylthio-D-ribose. 5'-Methylthioadenosine + H2O <=> Adenine + 5-Methylthio-D-ribose (R01401, EC 3.2.2.9). Catalysed by adenosylhomocysteine nucleosidase: DT070_03725, DT070_17345.
* 5'-Methylthioadenosine <=> S-Methyl-5-thio-D-ribose 1-phosphate. 5'-Methylthioadenosine + Orthophosphate <=> Adenine + S-Methyl-5-thio-D-ribose 1-phosphate (R01402, EC 2.4.2.28). Catalysed by purine-nucleoside/S-methyl-5'-thioadenosine phosphorylase / adenosine deaminase: pgeF.
* 4-Methylthio-2-oxobutanoic acid <=> L-Methionine. 4-Methylthio-2-oxobutanoic acid + L-Glutamate <=> L-Methionine + 2-Oxoglutarate (R07396, EC 2.6.1.57). Catalysed by aromatic-amino-acid transaminase: DT070_19380.
* Uroporphyrinogen III <=> Precorrin 2. 2 S-Adenosyl-L-methionine + Uroporphyrinogen III <=> 2 S-Adenosyl-L-homocysteine + Precorrin 2 (R03194, EC 2.1.1.107). Catalysed by uroporphyrin-III C-methyltransferase: cobA (DT070_13665); uroporphyrin-III C-methyltransferase: DT070_12080.
* Sirohydrochlorin <=> Cobalt-sirohydrochlorin. Sirohydrochlorin + Cobalt ion <=> Cobalt-sirohydrochlorin + 2 H+ (R05807, EC 4.99.1.3). Catalysed by sirohydrochlorin cobaltochelatase: DT070_16270.
* Cobyrinate <=> Cob(II)yrinate a,c diamide. Cobyrinate + 2 L-Glutamine + 2 ATP + 2 H2O <=> Cob(II)yrinate a,c diamide + 2 L-Glutamate + 2 ADP + 2 Orthophosphate (R05815, EC 6.3.5.11). Catalysed by cobyrinic acid a,c-diamide synthase: DT070_18965.
* Geranylgeranyl diphosphate <=> Prephytoene diphosphate. 2 Geranylgeranyl diphosphate <=> Diphosphate + Prephytoene diphosphate (R02065, EC 2.5.1.32). Catalysed by 15-cis-phytoene synthase: hpnD (DT070_19920).
* Prephytoene diphosphate <=> 15-cis-Phytoene. Prephytoene diphosphate <=> Diphosphate + 15-cis-Phytoene (R04218, EC 2.5.1.32). Catalysed by 15-cis-phytoene synthase: hpnD.
* (5S,6S)-6-Amino-5-hydroxycyclohexa-1,3-diene-1-carboxylate <=> (1R,6S)-6-Amino-5-oxocyclohex-2-ene-1-carboxylate (R09707, EC 5.3.3.17). Catalysed by trans-2,3-dihydro-3-hydroxyanthranilate isomerase: DT070_13295.
* 5-Oxopentanoate <=> Glutarate. 5-Oxopentanoate + NAD+ + H2O <=> Glutarate + NADH + H+ (R02401, EC 1.2.1.20). Catalysed by succinate-semialdehyde dehydrogenase / glutarate-semialdehyde dehydrogenase: DT070_20350.
* Glutarate <=> Glutaryl-CoA. Glutarate + Succinyl-CoA <=> Glutaryl-CoA + Succinate (R13035, EC 2.8.3.-). Catalysed by glutaryl-CoA transferase: DT070_05370.
* Glutaryl-CoA <=> Crotonoyl-CoA. Glutaryl-CoA + Electron-transferring flavoprotein <=> Crotonoyl-CoA + Reduced electron-transferring flavoprotein + CO2 (R02488, EC 1.3.8.6). Catalysed by glutaryl-CoA dehydrogenase: DT070_00695.
* 1,4-Dihydroxy-2-naphthoyl-CoA <=> 1,4-Dihydroxy-2-naphthoate. 1,4-Dihydroxy-2-naphthoyl-CoA + H2O <=> 1,4-Dihydroxy-2-naphthoate + CoA (R07262, EC 3.1.2.28). Catalysed by 1,4-dihydroxy-2-naphthoyl-CoA hydrolase: DT070_06420.
* Delta1-Piperideine-2-carboxylate <=> L-Pipecolate. L-Pipecolate + NADP+ <=> Delta1-Piperideine-2-carboxylate + NADPH + H+ (R02203, EC 1.5.1.1). Catalysed by 1-piperideine-2-carboxylate/1-pyrroline-2-carboxylate reductase [NAD(P)H]: DT070_01085.
* L-2-Aminoadipate 6-semialdehyde <=> L-2-Aminoadipate (R13037). Catalysed by L-aminoadipate-semialdehyde dehydrogenase: DT070_03295.
* L-2-Aminoadipate <=> 2-Oxoadipate. L-2-Aminoadipate + 2-Oxoglutarate <=> 2-Oxoadipate + L-Glutamate (R01939, EC 2.6.1.39). Catalysed by 2-aminoadipate transaminase: DT070_03290, DT070_08900, DT070_15105.
* Hydrogenobyrinate <=> Hydrogenobyrinate a,c diamide. Hydrogenobyrinate + 2 L-Glutamine + 2 ATP + 2 H2O <=> Hydrogenobyrinate a,c diamide + 2 Orthophosphate + 2 L-Glutamate + 2 ADP (R05224, EC 6.3.5.9). Catalysed by cobyrinic acid a,c-diamide synthase: DT070_18965.
* Hydrogenobyrinate a,c diamide <=> Cob(II)yrinate a,c diamide. Hydrogenobyrinate a,c diamide + Cobalt ion + ATP + H2O <=> Cob(II)yrinate a,c diamide + Orthophosphate + ADP + H+ (R05227, EC 6.6.1.2). Catalysed by cobaltochelatase CobN: DT070_18920.
* D-Glycerate <=> 2-Phospho-D-glycerate. D-Glycerate + ATP <=> 2-Phospho-D-glycerate + ADP (R08572, EC 2.7.1.165). Catalysed by glycerate 2-kinase: DT070_01260.
* Uridine <=> alpha-D-Ribose 1-phosphate. Uridine + Orthophosphate <=> Uracil + alpha-D-Ribose 1-phosphate (R01876, EC 2.4.2.2). Catalysed by purine/pyrimidine-nucleoside phosphorylase: DT070_00875.
* D-Ribulose 1-phosphate <=> Glycerone phosphate. D-Ribulose 1-phosphate <=> Glycerone phosphate + Glycolaldehyde (R12696, EC 4.1.2.17). Catalysed by L-fuculose-phosphate aldolase: DT070_06810.
* Demethylmenaquinol <=> Menaquinol. Demethylmenaquinol + S-Adenosyl-L-methionine <=> Menaquinol + S-Adenosyl-L-homocysteine (R09736, EC 2.1.1.163). Catalysed by demethylmenaquinone methyltransferase / 2-methoxy-6-polyprenyl-1,4-benzoquinol methylase: DT070_10645.
* trans-3-Hydroxycinnamate <=> trans-2,3-Dihydroxycinnamate. trans-3-Hydroxycinnamate + Oxygen + NADH + H+ <=> trans-2,3-Dihydroxycinnamate + H2O + NAD+ (R06787, EC 1.14.13.127). Catalysed by 3-(3-hydroxy-phenyl)propionate hydroxylase: DT070_01720, DT070_11715, DT070_17820.
* 2-(1,2-Epoxy-1,2-dihydrophenyl)acetyl-CoA <=> 2-Oxepin-2(3H)-ylideneacetyl-CoA (R09837, EC 5.3.3.18). Catalysed by 2-(1,2-epoxy-1,2-dihydrophenyl)acetyl-CoA isomerase: DT070_02665.
* 3-Oxo-5,6-dehydrosuberyl-CoA <=> 5-Carboxy-2-pentenoyl-CoA. 3-Oxo-5,6-dehydrosuberyl-CoA + CoA <=> 5-Carboxy-2-pentenoyl-CoA + Acetyl-CoA (R09839, EC 2.3.1.223). Catalysed by 2-(1,2-epoxy-1,2-dihydrophenyl)acetyl-CoA isomerase: DT070_02665.
* 5-Carboxy-2-pentenoyl-CoA <=> (3S)-3-Hydroxyadipyl-CoA. 5-Carboxy-2-pentenoyl-CoA + H2O <=> (3S)-3-Hydroxyadipyl-CoA (R06942, EC 4.2.1.17). Catalysed by enoyl-CoA hydratase: DT070_02670; 3-hydroxyacyl-CoA dehydrogenase / enoyl-CoA hydratase / 3-hydroxybutyryl-CoA epimerase: DT070_17910.
* (3S)-3-Hydroxyadipyl-CoA <=> 3-Oxoadipyl-CoA. (3S)-3-Hydroxyadipyl-CoA + NAD+ <=> 3-Oxoadipyl-CoA + NADH + H+ (R06941, EC 1.1.1.157, 1.1.1.35). Catalysed by 3-hydroxybutyryl-CoA dehydrogenase: DT070_17620; 3-hydroxyacyl-CoA dehydrogenase / enoyl-CoA hydratase / 3-hydroxybutyryl-CoA epimerase: DT070_17910.
* 3-Oxoadipyl-CoA <=> Succinyl-CoA. Succinyl-CoA + Acetyl-CoA <=> CoA + 3-Oxoadipyl-CoA (R00829, EC 2.3.1.16). Catalysed by acetyl-CoA acyltransferase: DT070_03315, DT070_17035.
* Coproporphyrin III <=> Fe-coproporphyrin III. Fe-coproporphyrin III + 2 H+ <=> Coproporphyrin III + Fe2+ (R11329, EC 4.99.1.9). Catalysed by protoporphyrin/coproporphyrin ferrochelatase: DT070_19940.
* L-Galactose <=> L-Galactono-1,4-lactone. L-Galactose + NAD+ <=> L-Galactono-1,4-lactone + NADH + H+ (R07675, EC 1.1.1.122). Catalysed by D-threo-aldose 1-dehydrogenase: DT070_15355.
* Pyruvate <=> L-Alanine. L-Alanine + 2-Oxoglutarate <=> Pyruvate + L-Glutamate (R00258, EC 2.6.1.2). Catalysed by alanine-synthesizing transaminase: DT070_19305.
* N-Acetyl-L-citrulline <=> L-Citrulline. N-Acetyl-L-citrulline + H2O <=> Acetate + L-Citrulline (R09107, EC 3.5.1.16). Catalysed by acetylornithine deacetylase: argE.
* Anthraniloyl-CoA <=> 2-Methylquinolin-4-ol. Anthraniloyl-CoA + 2 Malonyl-CoA <=> 2-Methylquinolin-4-ol + 3 CO2 + 3 CoA (R12049, EC 2.3.1.-). Catalysed by acyl carrier protein: DT070_07860, DT070_12165.
* Indoleglycerol phosphate <=> Indole. Indoleglycerol phosphate <=> Indole + D-Glyceraldehyde 3-phosphate (R02340, EC 4.2.1.20). Catalysed by tryptophan synthase alpha chain: DT070_12265; tryptophan synthase beta chain: trpB.
* Acetate <=> Acetyl-CoA. ATP + Acetate + CoA <=> AMP + Diphosphate + Acetyl-CoA (R00235, EC 6.2.1.1). Catalysed by acetyl-CoA synthetase: DT070_00940, acs (DT070_19790).
* D-Glucose 1-phosphate <=> UDP-glucose. UTP + D-Glucose 1-phosphate <=> Diphosphate + UDP-glucose (R00289, EC 2.7.7.9). Catalysed by UTP--glucose-1-phosphate uridylyltransferase: galU (DT070_11685).
* 5,10-Methylenetetrahydrofolate <=> 5-Methyltetrahydrofolate. 5-Methyltetrahydrofolate + NAD+ <=> 5,10-Methylenetetrahydrofolate + NADH + H+ (R07168, EC 1.5.1.54). Catalysed by methylenetetrahydrofolate reductase (NADH): metF (DT070_09415).
* Thiamin monophosphate <=> Thiamine. Thiamin monophosphate + H2O <=> Thiamine + Orthophosphate (R02135, EC 3.1.3.100). Catalysed by ribosome biogenesis GTPase / thiamine phosphate phosphatase: rsgA (DT070_00575).
* 2-trans,6-trans-Farnesal <=> Farnesoic acid. 2-trans,6-trans-Farnesal + NAD+ + H2O <=> Farnesoic acid + NADH + H+ (R08146, EC 1.2.1.3). Catalysed by aldehyde dehydrogenase (NAD+): DT070_15690, DT070_16495.
* 3-Ureidopropionate <=> beta-Alanine. 3-Ureidopropionate + H2O <=> beta-Alanine + CO2 + Ammonia (R00905, EC 3.5.1.6). Catalysed by beta-ureidopropionase / N-carbamoyl-L-amino-acid hydrolase: uraD (DT070_01305).
* (R)-3-Ureidoisobutyrate <=> (R)-3-Amino-2-methylpropanoate. (R)-3-Ureidoisobutyrate + H2O <=> (R)-3-Amino-2-methylpropanoate + CO2 + Ammonia (R04666, EC 3.5.1.6). Catalysed by beta-ureidopropionase / N-carbamoyl-L-amino-acid hydrolase: uraD.
* L-Threonine <=> 2-Oxobutanoate. L-Threonine <=> 2-Oxobutanoate + Ammonia (R00996, EC 4.3.1.19). Catalysed by threonine dehydratase: DT070_06185, DT070_08870, ilvA (DT070_10040), DT070_11125.
* S-Adenosyl-L-homocysteine <=> S-Ribosyl-L-homocysteine. S-Adenosyl-L-homocysteine + H2O <=> S-Ribosyl-L-homocysteine + Adenine (R00194, EC 3.2.2.9). Catalysed by adenosylhomocysteine nucleosidase: DT070_03725, DT070_17345.
* 7,8-Dihydroneopterin 3'-triphosphate <=> 6-Pyruvoyltetrahydropterin. 7,8-Dihydroneopterin 3'-triphosphate <=> 6-Pyruvoyltetrahydropterin + Triphosphate (R04286, EC 4.2.3.12). Catalysed by 6-pyruvoyltetrahydropterin/6-carboxytetrahydropterin synthase: DT070_01160.
* Ammonia <=> L-Glutamine. ATP + L-Glutamate + Ammonia <=> ADP + Orthophosphate + L-Glutamine (R00253, EC 6.3.1.2). Catalysed by glutamine synthetase: DT070_07520, DT070_19565, glnA (DT070_20950).
* (2R)-3-Sulfolactate <=> 3-Sulfopyruvate. (2R)-3-Sulfolactate + NAD+ <=> 3-Sulfopyruvate + NADH + H+ (R07136, EC 1.1.1.37). Catalysed by malate dehydrogenase: DT070_12375.
* L-Arginine <=> L-Ornithine + Urea. L-Arginine + H2O <=> L-Ornithine + Urea (R00551, EC 3.5.3.1). Catalysed by arginase: rocF (DT070_08175).
* Propanoyl-CoA <=> Propenoyl-CoA. Electron-transferring flavoprotein + Propanoyl-CoA <=> Reduced electron-transferring flavoprotein + Propenoyl-CoA (R04432, EC 1.3.8.1). Catalysed by butyryl-CoA dehydrogenase: DT070_09240.
* 3-Oxopropanoate <=> Acetyl-CoA. 3-Oxopropanoate + CoA + NAD+ <=> Acetyl-CoA + CO2 + NADH + H+ (R00705, EC 1.2.1.18, 1.2.1.27). Catalysed by malonate-semialdehyde dehydrogenase (acetylating) / methylmalonate-semialdehyde dehydrogenase: mmsA (DT070_03750).
* 3-Oxopropanoate <=> Acetyl-CoA. 3-Oxopropanoate + CoA + NADP+ <=> Acetyl-CoA + CO2 + NADPH + H+ (R00706, EC 1.2.1.18). Catalysed by malonate-semialdehyde dehydrogenase (acetylating) / methylmalonate-semialdehyde dehydrogenase: mmsA.
* 5-Carboxymethyl-2-hydroxymuconate <=> 5-Carboxy-2-oxohept-3-enedioate (R04379, EC 5.3.3.10). Catalysed by 5-carboxymethyl-2-hydroxymuconate isomerase: DT070_05800.
* Acetoacetate <=> (R)-3-Hydroxybutanoate. (R)-3-Hydroxybutanoate + NAD+ <=> Acetoacetate + NADH + H+ (R01361, EC 1.1.1.30). Catalysed by 3-hydroxybutyrate dehydrogenase: DT070_18645.
* 1-Dephospho-KDO2-lipid A <=> 1-PEtN-KDO2-lipid A. Phosphatidylethanolamine + 1-Dephospho-KDO2-lipid A <=> Diacylglycerol + 1-PEtN-KDO2-lipid A (R12202, EC 2.7.8.43). Catalysed by lipid A ethanolaminephosphotransferase: DT070_14395.
* L-Serine <=> Pyruvate. L-Serine <=> Pyruvate + Ammonia (R00220, EC 4.3.1.19). Catalysed by threonine dehydratase: DT070_06185, DT070_08870, ilvA, DT070_11125.
* 3-Aminopropanal <=> beta-Alanine. 3-Aminopropanal + NAD+ + H2O <=> beta-Alanine + NADH + H+ (R00904, EC 1.2.1.3). Catalysed by aldehyde dehydrogenase (NAD+): DT070_15690, DT070_16495.
* 8-Amino-7-(carboxyamino)nonanoate <=> Dethiobiotin. 8-Amino-7-(carboxyamino)nonanoate + ATP <=> Dethiobiotin + ADP + Orthophosphate (R12934, EC 6.3.3.3). Catalysed by dethiobiotin synthetase: bioD.
* CDP-4-dehydro-6-deoxy-D-glucose <=> CDP-4-dehydro-3,6-dideoxy-D-glucose. CDP-4-dehydro-3,6-dideoxy-D-glucose + NAD+ + H2O <=> CDP-4-dehydro-6-deoxy-D-glucose + NADH + H+ (R03391, EC 1.17.1.1). Catalysed by CDP-4-dehydro-6-deoxyglucose reductase, E3: DT070_11615.
* CDP-4-dehydro-6-deoxy-D-glucose <=> CDP-4-dehydro-3,6-dideoxy-D-glucose. CDP-4-dehydro-3,6-dideoxy-D-glucose + NADP+ + H2O <=> CDP-4-dehydro-6-deoxy-D-glucose + NADPH + H+ (R03392, EC 1.17.1.1). Catalysed by CDP-4-dehydro-6-deoxyglucose reductase, E3: DT070_11615.
* L-Histidine <=> Hercynine. L-Histidine + 3 S-Adenosyl-L-methionine + H+ <=> Hercynine + 3 S-Adenosyl-L-homocysteine (R01169, EC 2.1.1.44). Catalysed by L-histidine Nalpha-methyltransferase: egtD (DT070_20340).
* 1D-myo-Inositol 3-phosphate <=> myo-Inositol. 1D-myo-Inositol 3-phosphate + H2O <=> myo-Inositol + Orthophosphate (R01187, EC 3.1.3.25). Catalysed by myo-inositol-1(or 4)-monophosphatase: DT070_13605.
* N4-Acetylaminobutanal <=> 4-Acetamidobutanoate. N4-Acetylaminobutanal + NAD+ + H2O <=> 4-Acetamidobutanoate + NADH + H+ (R05050, EC 1.2.1.3). Catalysed by aldehyde dehydrogenase (NAD+): DT070_15690, DT070_16495.
* 6-Phospho-D-gluconate <=> 2-Dehydro-3-deoxy-6-phospho-D-gluconate. 6-Phospho-D-gluconate <=> 2-Dehydro-3-deoxy-6-phospho-D-gluconate + H2O (R02036, EC 4.2.1.12). Catalysed by phosphogluconate dehydratase: DT070_12650.
* (S)-Malate <=> Pyruvate + CO2. (S)-Malate + NADP+ <=> Pyruvate + CO2 + NADPH + H+ (R00216, EC 1.1.1.40). Catalysed by malate dehydrogenase (oxaloacetate-decarboxylating)(NADP+): DT070_07040.
* Sulfate <=> Adenylyl sulfate. ATP + Sulfate <=> Diphosphate + Adenylyl sulfate (R00529, EC 2.7.7.4). Catalysed by sulfate adenylyltransferase subunit 1: DT070_15860; sulfate adenylyltransferase subunit 2: DT070_15865.
* 3'-Phosphoadenylyl sulfate <=> Sulfite. Thioredoxin + 3'-Phosphoadenylyl sulfate <=> Thioredoxin disulfide + Sulfite + Adenosine 3',5'-bisphosphate (R02021, EC 1.8.4.8). Catalysed by phosphoadenosine phosphosulfate reductase: DT070_15870.
* Sulfite <=> Hydrogen sulfide. Hydrogen sulfide + 3 NADP+ + 3 H2O <=> Sulfite + 3 NADPH + 3 H+ (R00858, EC 1.8.1.2). Catalysed by sulfite reductase (NADPH) hemoprotein beta-component: DT070_15880.
* 2-Oxo-2,3-dihydrofuran-5-acetate <=> 3-Oxoadipate. 2-Oxo-2,3-dihydrofuran-5-acetate + H2O <=> 3-Oxoadipate (R02991, EC 3.1.1.24). Catalysed by 3-oxoadipate enol-lactonase: DT070_20735.
